735.10 (emmamglass/ProbioticsAndWomensHealth): alpha-Linolenic acid metabolism
Organism: Pseudohaemophilus parahaemolyticus
3 reactions and 1 gene.
The model file names no subsystems; reactions are grouped by the subsystem or pathway that their identifiers have in BiGG, VMH, KEGG or MetaCyc, so a group may be only a fragment of its pathway.
Gene identifiers with a prefix, such as hpaa:E5Q53_02755, appear to be sequence matches in KEGG and can belong to other species.

1. rxn07689 (rxn07689_c), EC 2.3.1.16
   (+)-7-Isojasmonic acid CoA + Acetyl-CoA <-> 3-Oxo-OPC4-CoA + CoA  (cytosol)
   Genes: hpaa:E5Q53_02755

2. rxn07681 (rxn07681_c), EC 2.3.1.16
   OPC6-CoA + Acetyl-CoA <-> 3-Oxo-OPC8-CoA + CoA  (cytosol)
   Genes: hpaa:E5Q53_02755

3. rxn07685 (rxn07685_c), EC 2.3.1.16
   OPC4-CoA + Acetyl-CoA <-> 3-Oxo-OPC6-CoA + CoA  (cytosol)
   Genes: hpaa:E5Q53_02755